One subsystem of 292.416 (emmamglass/ProbioticsAndWomensHealth), a genome-scale metabolic model of Burkholderia cepacia: 21 reactions and 56 genes.
The model file names no subsystems; reactions are grouped by the subsystem or pathway that their identifiers have in BiGG, VMH, KEGG or MetaCyc, so a group may be only a fragment of its pathway.
Gene identifiers with a prefix, such as esi:Exig_2163, appear to be sequence matches in KEGG and can belong to other species.

reaction | equation | compartment | EC | gene rule | PMID
(R)-S-Lactoylglutathione methylglyoxal-lyase (isomerizing) | (R)-S-Lactoylglutathione ⇌ 2-Oxopropanal + GSH | cytosol | 4.4.1.5 | esi:Exig_2163 or ncy:NOCYR_3723 or mva:Mvan_5896 or bme:BMEII0415 or psl:Psta_2414 or bvi:Bcep1808_4755 or asf:SFBM_0457 or bme:BMEI0164 or syl:AWQ21_09720 or strn:SNAG_1220 or bcep:APZ15_01390 or pcc:PCC21_012630 or lagg:B0E33_22700 | -
Glyoxalase Ii | H2O + (R)-S-Lactoylglutathione ⇌ D-Lactate + GSH + H+ | cytosol | 3.1.2.6 | tts:Ththe16_0842 or dti:Desti_1627 or bcep:APZ15_04990 or chro:CXB49_20150 or mrb:Mrub_2849 or labt:FIU93_13585 or bcep:APZ15_10140 or tsc:TSC_c17180 | -
D-Lactate Dehydrogenase | NAD + D-Lactate ⇌ NADH + Pyruvate + H+ | cytosol | 1.1.1.28 | bcep:APZ15_07765 | -
ATP:pyruvate, water phosphotransferase | H2O + ATP + Pyruvate → Phosphoenolpyruvate + Phosphate + AMP + 3 H+ | cytosol | 2.7.9.2 | gvi:glr2690 or bcep:APZ15_14980 or bcon:NL30_32310 | -
NTP:pyruvate O2-phosphotransferase | NTP + Pyruvate ⇌ NDP + Phosphoenolpyruvate + H+ | cytosol | 2.7.1.40 | bcep:APZ15_01035 | -
Phosphoenolpyruvate Carboxylase | H2O + CO2 + Phosphoenolpyruvate ⇌ Phosphate + Oxaloacetate + H+ | cytosol | 4.1.1.31 | bcep:APZ15_17425 | -
(S)-Malate:(acceptor) oxidoreductase | FAD + L-Malate ⇌ Oxaloacetate + FADH2 | cytosol | 1.1.5.4 | bcep:APZ15_25910 or acad:UA74_05540 or acti:UA75_05545 | -
Malate Dehydrogenase (Oxaloacetate Decarboxylating) (Nadp+) | NADP + L-Malate ⇌ NADPH + CO2 + Pyruvate | cytosol | 1.1.1.40 | bcep:APZ15_06710 or bcep:APZ15_21950 or bcep:APZ15_05145 | -
Pyruvate:Ubiquinone Oxidoreductase | Ferricytochrome b1 + H2O + Pyruvate ⇌ Ferrocytochrome b1 + CO2 + Acetate + 2 H+ | cytosol | 1.2.5.1 | bcep:APZ15_26405 | -
ATP:acetate adenylyltransferase | ATP + Acetate → Acetyl adenylate + PPi | cytosol | 6.2.1.1 | bcep:APZ15_16275 or lok:Loa_02491 or pcon:B0A89_14370 or bcep:APZ15_22245 or bcep:APZ15_33075 or bcep:APZ15_10295 or aoz:HUE56_26935 or bcep:APZ15_28140 | -
Acetyl Adenylate:Coa Acetyltransferase | CoA + Acetyl adenylate ⇌ AMP + Acetyl-CoA + H+ | cytosol | 6.2.1.1 | bcep:APZ15_16275 or lok:Loa_02491 or pcon:B0A89_14370 or bcep:APZ15_22245 or bcep:APZ15_33075 or bcep:APZ15_10295 or aoz:HUE56_26935 or bcep:APZ15_28140 | -
Acetyl-CoA hydrolase | H2O + Acetyl-CoA → CoA + Acetate + H+ | cytosol | 3.1.2.1 | aex:Astex_0115 | -
Malate Synthase | H2O + Acetyl-CoA + Glyoxalate → CoA + H+ + L-Malate | cytosol | 2.3.3.9, 4.1.3.2 | bcep:APZ15_15225 or bcep:APZ15_24705 | -
'malic' enzyme | NAD + L-Malate ⇌ NADH + CO2 + Pyruvate | cytosol | 1.1.1.38, 1.1.1.39 | cyi:CBM981_0512 | -
Aldehyde Dehydrogenase | H2O + NAD + 2-Oxopropanal ⇌ NADH + Pyruvate + 2 H+ | cytosol | 1.2.1.22, 1.2.1.23, 1.2.1.3 | bcep:APZ15_26500 | -
L-Lactate Dehydrogenase (Ferricytochrome) | 2 Cytochrome c3+ + L-Lactate ⇌ Pyruvate + 2 H+ + 2 Cytochrome c2+ | cytosol | 1.1.2.3 | bcep:APZ15_13240 | -
(R)-Lactate:ferricytochrome-c 2-oxidoreductase | 2 Cytochrome c3+ + D-Lactate ⇌ Pyruvate + 2 H+ + 2 Cytochrome c2+ | cytosol | 1.1.2.4 | bcep:APZ15_07260 or haxi:HAALTHF_45650n | -
(R)-Lactate Hydro-Lyase | H2O + 2-Oxopropanal → H+ + D-Lactate | cytosol | 4.2.1.130 | bstl:BBJ41_22555 | -
D-Lactaldehyde Dehydrogenase | D-Lactaldehyde + NAD ⇌ NADH + H+ + 2-Oxopropanal | cytosol | 1.1.1.21, 1.1.1.78, 1.1.1.79 | bcep:APZ15_34820 or bcep:APZ15_02695 | -
(S)-lactaldehyde:NAD+ oxidoreductase | H2O + NAD + L-Lactaldehyde ⇌ L-Lactate + NADH + 2 H+ | cytosol | 1.2.1.-, 1.2.1.21, 1.2.1.22 | mmg:MTBMA_c13630 or msi:Msm_0467 or bcep:APZ15_26500 | -
Acylphosphatase | H2O + Acetylphosphate → Phosphate + Acetate + H+ | cytosol | 3.6.1.7 | bcm:Bcenmc03_4724 | -

Subsystem: Pyruvate metabolism